EMBL GEMs Loktanella vestfoldensis SMR4r: TCA cycle
Organism: Loktanella vestfoldensis SMR4r
3 reactions and 5 genes.
The model file names no subsystems; reactions are grouped by the subsystem or pathway that their identifiers have in BiGG, VMH, KEGG or MetaCyc, so a group may be only a fragment of its pathway.

reaction | equation | compartment | EC | gene rule | PMID
Pyruvate carboxylase | ATP + Bicarbonate + Pyruvate → ADP + H+ + Oxaloacetate + Phosphate | cytosol | 6.4.1.1 | WP_087206548.1 | -
Pyruvate dehydrogenase (dihydrolipoamide dehydrogenase) reversible | NAD+ + Dihydrolipoamide → H+ + NADH + Lipoamide | cytosol | 1.8.1.4 | WP_087206739.1 or WP_087208602.1 or WP_087209538.1 | -
Oxoglutarate dehydrogenase (lipoamide) | 2-Oxoglutarate + H+ + Lipoamide ⇌ CO2 + S Succinyldihydrolipoamide | cytosol | 1.2.4.2 | WP_087209527.1 | -

Genes: WP_087209527.1, WP_087206548.1, WP_087206739.1, WP_087208602.1, WP_087209538.1